Sulfur metabolism in Lactococcus lactis subsp. lactis (strain CV56)
Subsystem of Path2Models BMID000000142706, a genome-scale metabolic model of Lactococcus lactis subsp. lactis (strain CV56). It holds 4 reactions and 5 genes.
The model assigns no subsystems; reactions are grouped by the KEGG pathway of their KEGG reaction, so a group may be only a fragment of its pathway. Arrows are two-way because the pipeline did not curate directions.

1. O3-acetyl-L-serine:hydrogen-sulfide 2-amino-2-carboxyethyltransferase (MNXR30965_i), EC 2.5.1.47, 2.5.1.49, 2.5.1.65, 4.2.99.8
   acetate + L-cysteine zwitterion ⇌ O-acetyl-L-serine zwitterion + hydrogen sulfide  (intracellular)
   Genes: CVCAS_0449 or CVCAS_0746

2. acetyl-CoA:L-serine O-acetyltransferase (MNXR4808_i), EC 2.3.1.30
   CoA + O-acetyl-L-serine zwitterion ⇌ acetyl-CoA(4-) + L-serine  (intracellular)
   Genes: CVCAS_1790

3. O4-succinyl-L-homoserine:hydrogen sulfide S-(3-amino-3-carboxypropyl)transferase (MNXR32404_i), EC 2.5.1.-, 2.5.1.48, 4.2.99.9
   O-succinyl-L-homoserinate(1-) + hydrogen sulfide ⇌ homocysteine zwitterion + succinate(2-)  (intracellular)
   Genes: CVCAS_1917

4. Succinyl-CoA:L-homoserine O-succinyltransferase (MNXR3051_i), EC 2.3.1.46
   CoA + O-succinyl-L-homoserinate(1-) ⇌ L-homoserine zwitterion + succinyl-CoA(5-)  (intracellular)
   Genes: CVCAS_1918